A KEGG organism pathway
Organism: Synechococcus sp. WH 8103 (Prokaryotes > Bacteria > Cyanobacteriota > Synechococcus)
The steps and any description are KEGG's general ones. This genome's genes are matched to them by orthology.

Reaction sequence 1 (genes listed for only part of it):
1. D-Glyceraldehyde 3-phosphate + Pyruvate <=> 1-Deoxy-D-xylulose 5-phosphate. Pyruvate + D-Glyceraldehyde 3-phosphate <=> 1-Deoxy-D-xylulose 5-phosphate + CO2 (R05636, EC 2.2.1.7). Catalysed by 1-deoxy-D-xylulose-5-phosphate synthase: dxs (SynWH8103_01432).
2. 1-Deoxy-D-xylulose 5-phosphate => 2-C-Methyl-D-erythritol 4-phosphate. 2-C-Methyl-D-erythritol 4-phosphate + NADP+ <=> 1-Deoxy-D-xylulose 5-phosphate + NADPH + H+ (R05688, EC 1.1.1.267). Catalysed by 1-deoxy-D-xylulose-5-phosphate reductoisomerase: dxr (SynWH8103_00800).
3. 2-C-Methyl-D-erythritol 4-phosphate => 4-(Cytidine 5'-diphospho)-2-C-methyl-D-erythritol. 2-C-Methyl-D-erythritol 4-phosphate + CTP <=> 4-(Cytidine 5'-diphospho)-2-C-methyl-D-erythritol + Diphosphate (R05633, EC 2.7.7.60). Catalysed by 2-C-methyl-D-erythritol 4-phosphate cytidylyltransferase: ispD (SynWH8103_02104).
4. 4-(Cytidine 5'-diphospho)-2-C-methyl-D-erythritol => 2-Phospho-4-(cytidine 5'-diphospho)-2-C-methyl-D-erythritol. 4-(Cytidine 5'-diphospho)-2-C-methyl-D-erythritol + ATP <=> 2-Phospho-4-(cytidine 5'-diphospho)-2-C-methyl-D-erythritol + ADP (R05634, EC 2.7.1.148). Catalysed by 4-diphosphocytidyl-2-C-methyl-D-erythritol kinase: ispE (SynWH8103_01188).
5. 2-Phospho-4-(cytidine 5'-diphospho)-2-C-methyl-D-erythritol => 2-C-Methyl-D-erythritol 2,4-cyclodiphosphate. 2-Phospho-4-(cytidine 5'-diphospho)-2-C-methyl-D-erythritol <=> 2-C-Methyl-D-erythritol 2,4-cyclodiphosphate + CMP (R05637, EC 4.6.1.12). Catalysed by 2-C-methyl-D-erythritol 2,4-cyclodiphosphate synthase: trmD_ispF (SynWH8103_01837).
6. 2-C-Methyl-D-erythritol 2,4-cyclodiphosphate => 1-Hydroxy-2-methyl-2-butenyl 4-diphosphate. 2-C-Methyl-D-erythritol 2,4-cyclodiphosphate + 2 Reduced ferredoxin <=> 1-Hydroxy-2-methyl-2-butenyl 4-diphosphate + H2O + 2 Oxidized ferredoxin (R08689, EC 1.17.7.1). Catalysed by (E)-4-hydroxy-3-methylbut-2-enyl-diphosphate synthase: ispG (SynWH8103_01317). Alternatively: 1-Hydroxy-2-methyl-2-butenyl 4-diphosphate + H2O + Oxidized flavodoxin <=> 2-C-Methyl-D-erythritol 2,4-cyclodiphosphate + Reduced flavodoxin (R10859, EC 1.17.7.3). Catalysed by (E)-4-hydroxy-3-methylbut-2-enyl-diphosphate synthase: ispG.
7. 1-Hydroxy-2-methyl-2-butenyl 4-diphosphate => Isopentenyl diphosphate. 1-Hydroxy-2-methyl-2-butenyl 4-diphosphate + 2 Reduced ferredoxin + 2 H+ <=> Isopentenyl diphosphate + 2 Oxidized ferredoxin + H2O (R05884, EC 1.17.7.4). Catalysed by 4-hydroxy-3-methylbut-2-en-1-yl diphosphate reductase: ispH (SynWH8103_00274).
8. Isopentenyl diphosphate <=> Dimethylallyl diphosphate. Reaction R01123. No gene is listed for this step.

Reaction sequence 2:
1. Dimethylallyl diphosphate + Isopentenyl diphosphate => Geranyl diphosphate. Dimethylallyl diphosphate + Isopentenyl diphosphate <=> Diphosphate + Geranyl diphosphate (R01658, EC 2.5.1.1). Catalysed by geranylgeranyl diphosphate synthase, type II: crtE (SynWH8103_00845).
2. Geranyl diphosphate + Isopentenyl diphosphate => trans,trans-Farnesyl diphosphate. Geranyl diphosphate + Isopentenyl diphosphate <=> Diphosphate + trans,trans-Farnesyl diphosphate (R02003, EC 2.5.1.10). Catalysed by geranylgeranyl diphosphate synthase, type II: crtE.
3. trans,trans-Farnesyl diphosphate + Isopentenyl diphosphate => Geranylgeranyl diphosphate. trans,trans-Farnesyl diphosphate + Isopentenyl diphosphate <=> Diphosphate + Geranylgeranyl diphosphate (R02061, EC 2.5.1.29). Catalysed by geranylgeranyl diphosphate synthase, type II: crtE.

Further reactions:
- trans-Anhydromevalonate 5-phosphate => Isopentenyl phosphate. trans-Anhydromevalonate 5-phosphate <=> Isopentenyl phosphate + CO2 (R12895, EC 4.1.1.126). Catalysed by flavin prenyltransferase: ubiX (SynWH8103_01335).
- 1-Hydroxy-2-methyl-2-butenyl 4-diphosphate => Dimethylallyl diphosphate. Dimethylallyl diphosphate + 2 Oxidized ferredoxin + H2O <=> 1-Hydroxy-2-methyl-2-butenyl 4-diphosphate + 2 Reduced ferredoxin + 2 H+ (R08210, EC 1.17.7.4). Catalysed by 4-hydroxy-3-methylbut-2-en-1-yl diphosphate reductase: ispH.
- Geranyl diphosphate => all-trans-Nonaprenyl diphosphate. Geranyl diphosphate + 7 Isopentenyl diphosphate <=> all-trans-Nonaprenyl diphosphate + 7 Diphosphate (R09250, EC 2.5.1.84). Catalysed by all-trans-nonaprenyl-diphosphate synthase: sds (SynWH8103_01143).
- trans,trans-Farnesyl diphosphate => di-trans,poly-cis-Undecaprenyl diphosphate. trans,trans-Farnesyl diphosphate + 8 Isopentenyl diphosphate <=> di-trans,poly-cis-Undecaprenyl diphosphate + 8 Diphosphate (R06447, EC 2.5.1.31). Catalysed by undecaprenyl diphosphate synthase: uppS (SynWH8103_01068).
- Geranylgeranyl diphosphate => Phytyl diphosphate. Geranylgeranyl diphosphate + 3 H+ + 3 NADPH <=> Phytyl diphosphate + 3 NADP+ (R02063, EC 1.3.1.83). Catalysed by geranylgeranyl diphosphate/geranylgeranyl-bacteriochlorophyllide a reductase: chlP (SynWH8103_01240).
- Geranylgeranyl diphosphate => all-trans-Nonaprenyl diphosphate. Geranylgeranyl diphosphate + 5 Isopentenyl diphosphate <=> all-trans-Nonaprenyl diphosphate + 5 Diphosphate (R09251, EC 2.5.1.85). Catalysed by all-trans-nonaprenyl-diphosphate synthase: sds.

Name of this pathway: Terpenoid backbone biosynthesis - Synechococcus sp. WH 8103
KEGG pathway synw00900
Class: Metabolism > Metabolism of terpenoids and polyketides

Terpenoids, also known as isoprenoids, are a large class of natural products consisting of isoprene (C5) units. There are two biosynthetic pathways, the mevalonate pathway and the non-mevalonate pathway or the MEP/DOXP pathway, for the terpenoid building blocks: isopentenyl diphosphate (IPP) and dimethylallyl diphosphate (DMAPP). The action of prenyltransferases then generates higher-order building blocks: geranyl diphosphate (GPP), farsenyl diphosphate (FPP), and geranylgeranyl diphosphate (GGPP), which are the precursors of monoterpenoids (C10), sesquiterpenoids (C15), and diterpenoids (C20), respectively. Condensation of these building blocks gives rise to the precursors of sterols (C30) and carotenoids (C40). The MEP/DOXP pathway is absent in higher animals and fungi, but in green plants the MEP/DOXP and mevalonate pathways co-exist in separate cellular compartments. The MEP/DOXP pathway, operating in the plastids, is responsible for the formation of essential oil monoterpenes and linalyl acetate, some sesquiterpenes, diterpenes, and carotenoids and phytol. The mevalonate pathway, operating in the cytosol, gives rise to triterpenes, sterols, and most sesquiterpenes.
